Biosynthesis of secondary metabolites - Oceanimonas pelagia (part 1 of 3)
KEGG pathway ope01110
Organism: Oceanimonas pelagia (Prokaryotes > Bacteria > other Gammaproteobacteria > Oceanimonas)
Projected from a reference pathway through KEGG orthologs, so not all of it need apply to this organism.
Class: Pathway map

Heme biosynthesis, plants and bacteria, glutamate => heme (module M00121, complete in this genome):
Step 1: L-Glutamate <=> L-Glutamyl-tRNA(Glu). tRNA(Glu) + L-Glutamate + ATP <=> L-Glutamyl-tRNA(Glu) + Diphosphate + AMP (R05578, EC 6.1.1.17). Catalysed by glutamyl-tRNA synthetase: gltX (PU634_12225).
Step 2: L-Glutamyl-tRNA(Glu) <=> (S)-4-Amino-5-oxopentanoate. L-Glutamyl-tRNA(Glu) + NADPH + H+ <=> (S)-4-Amino-5-oxopentanoate + tRNA(Glu) + NADP+ (R04109, EC 1.2.1.70). Catalysed by glutamyl-tRNA reductase: hemA (PU634_11295).
Step 3: (S)-4-Amino-5-oxopentanoate <=> 5-Aminolevulinate. 5-Aminolevulinate <=> (S)-4-Amino-5-oxopentanoate (R02272, EC 5.4.3.8). Catalysed by glutamate-1-semialdehyde 2,1-aminomutase: hemL (PU634_14170).
Step 4: 5-Aminolevulinate <=> Porphobilinogen. 2 5-Aminolevulinate <=> Porphobilinogen + 2 H2O (R00036, EC 4.2.1.24). Catalysed by porphobilinogen synthase: hemB (PU634_00070).
Step 5: Porphobilinogen <=> Hydroxymethylbilane. 4 Porphobilinogen + H2O <=> Hydroxymethylbilane + 4 Ammonia (R00084, EC 2.5.1.61). Catalysed by hydroxymethylbilane synthase: hemC (PU634_16060).
Step 6: Hydroxymethylbilane <=> Uroporphyrinogen III. Hydroxymethylbilane <=> Uroporphyrinogen III + H2O (R03165, EC 4.2.1.75). Catalysed by uroporphyrinogen-III synthase: PU634_16055.
Step 7: Uroporphyrinogen III <=> Coproporphyrinogen III. Uroporphyrinogen III <=> Coproporphyrinogen III + 4 CO2 (R03197, EC 4.1.1.37). Catalysed by uroporphyrinogen decarboxylase: hemE (PU634_12825).
Step 8: Coproporphyrinogen III <=> Protoporphyrinogen IX. Coproporphyrinogen III + Oxygen <=> Protoporphyrinogen IX + 2 CO2 + 2 H2O (R03220, EC 1.3.3.3). Catalysed by coproporphyrinogen III oxidase: hemF (PU634_00785). Alternatively: Coproporphyrinogen III + 2 S-Adenosyl-L-methionine <=> Protoporphyrinogen IX + 2 CO2 + 2 L-Methionine + 2 5'-Deoxyadenosine (R06895, EC 1.3.98.3). Catalysed by oxygen-independent coproporphyrinogen III oxidase: hemN (PU634_16245).
Step 9: Protoporphyrinogen IX <=> Protoporphyrin. Protoporphyrinogen IX + 3 Quinone <=> Protoporphyrin + 3 Hydroquinone (R09489, EC 1.3.5.3). Catalysed by menaquinone-dependent protoporphyrinogen oxidase: hemG (PU634_15500).
Step 10: Protoporphyrin <=> Heme. Protoporphyrin + Fe2+ <=> Heme + 2 H+ (R00310, EC 4.98.1.1). Catalysed by protoporphyrin/coproporphyrin ferrochelatase: hemH (PU634_08675).

Valine/isoleucine biosynthesis, pyruvate => valine / 2-oxobutanoate => isoleucine (module M00019, complete in this genome):
Step 1: Pyruvate <=> (S)-2-Acetolactate. (S)-2-Acetolactate + CO2 <=> 2 Pyruvate (R00226, EC 2.2.1.6). Catalysed by acetolactate synthase I/II/III large subunit: PU634_00885, ilvG (PU634_16010); acetolactate synthase I/III small subunit: ilvN (PU634_00890); acetolactate synthase II small subunit: ilvM (PU634_16015).
Step 2: (S)-2-Acetolactate <=> 3-Hydroxy-3-methyl-2-oxobutanoic acid (R05071, EC 1.1.1.86). Catalysed by ketol-acid reductoisomerase: ilvC (PU634_00115).
Step 3: 3-Hydroxy-3-methyl-2-oxobutanoic acid <=> (R)-2,3-Dihydroxy-3-methylbutanoate. (R)-2,3-Dihydroxy-3-methylbutanoate + NADP+ <=> 3-Hydroxy-3-methyl-2-oxobutanoic acid + NADPH + H+ (R04440, EC 1.1.1.86). Catalysed by ketol-acid reductoisomerase: ilvC.
  Alternative to steps 2-3: (S)-2-Acetolactate => (R)-2,3-Dihydroxy-3-methylbutanoate. (R)-2,3-Dihydroxy-3-methylbutanoate + NADP+ <=> (S)-2-Acetolactate + NADPH + H+ (R04439, EC 1.1.1.86). Catalysed by ketol-acid reductoisomerase: ilvC.
Step 4: (R)-2,3-Dihydroxy-3-methylbutanoate <=> 3-Methyl-2-oxobutanoic acid. (R)-2,3-Dihydroxy-3-methylbutanoate <=> 3-Methyl-2-oxobutanoic acid + H2O (R04441, EC 4.2.1.9). Catalysed by dihydroxy-acid dehydratase: ilvD (PU634_15575), ilvD (PU634_16025).
Step 5: 3-Methyl-2-oxobutanoic acid <=> L-Valine. L-Valine + 2-Oxoglutarate <=> 3-Methyl-2-oxobutanoic acid + L-Glutamate (R01214, EC 2.6.1.42). Catalysed by branched-chain amino acid aminotransferase: PU634_16020.
Step 6: New starting compound: 2-Oxobutanoate <=> (S)-2-Aceto-2-hydroxybutanoate. Pyruvate + 2-Oxobutanoate <=> (S)-2-Aceto-2-hydroxybutanoate + CO2 (R08648, EC 2.2.1.6). Catalysed by acetolactate synthase I/II/III large subunit: PU634_00885, ilvG; acetolactate synthase I/III small subunit: ilvN; acetolactate synthase II small subunit: ilvM.
Step 7: (S)-2-Aceto-2-hydroxybutanoate <=> (R)-3-Hydroxy-3-methyl-2-oxopentanoate (R05069, EC 1.1.1.86). Catalysed by ketol-acid reductoisomerase: ilvC.
Step 8: (R)-3-Hydroxy-3-methyl-2-oxopentanoate <=> (R)-2,3-Dihydroxy-3-methylpentanoate. (R)-2,3-Dihydroxy-3-methylpentanoate + NADP+ <=> (R)-3-Hydroxy-3-methyl-2-oxopentanoate + NADPH + H+ (R05068, EC 1.1.1.86). Catalysed by ketol-acid reductoisomerase: ilvC.
Step 9: (R)-2,3-Dihydroxy-3-methylpentanoate <=> (S)-3-Methyl-2-oxopentanoic acid. (R)-2,3-Dihydroxy-3-methylpentanoate <=> (S)-3-Methyl-2-oxopentanoic acid + H2O (R05070, EC 4.2.1.9). Catalysed by dihydroxy-acid dehydratase: ilvD.
Step 10: (S)-3-Methyl-2-oxopentanoic acid <=> L-Isoleucine. L-Isoleucine + 2-Oxoglutarate <=> (S)-3-Methyl-2-oxopentanoic acid + L-Glutamate (R02199, EC 2.6.1.42). Catalysed by branched-chain amino acid aminotransferase: PU634_16020.

Histidine biosynthesis, PRPP => histidine (module M00026, complete in this genome):
Step 1: 5-Phospho-alpha-D-ribose 1-diphosphate <=> 1-(5-Phospho-D-ribosyl)-ATP. 1-(5-Phospho-D-ribosyl)-ATP + Diphosphate <=> ATP + 5-Phospho-alpha-D-ribose 1-diphosphate (R01071, EC 2.4.2.17). Catalysed by ATP phosphoribosyltransferase: hisG (PU634_07475).
Step 2: 1-(5-Phospho-D-ribosyl)-ATP <=> Phosphoribosyl-AMP. 1-(5-Phospho-D-ribosyl)-ATP + H2O <=> Phosphoribosyl-AMP + Diphosphate (R04035, EC 3.6.1.31). Catalysed by phosphoribosyl-AMP cyclohydrolase / phosphoribosyl-ATP pyrophosphohydrolase: hisIE (PU634_07510).
Step 3: Phosphoribosyl-AMP <=> 5-(5-Phospho-D-ribosylaminoformimino)-1-(5-phosphoribosyl)-imidazole-4-carboxamide. Phosphoribosyl-AMP + H2O <=> 5-(5-Phospho-D-ribosylaminoformimino)-1-(5-phosphoribosyl)-imidazole-4-carboxamide (R04037, EC 3.5.4.19). Catalysed by phosphoribosyl-AMP cyclohydrolase / phosphoribosyl-ATP pyrophosphohydrolase: hisIE.
Step 4: 5-(5-Phospho-D-ribosylaminoformimino)-1-(5-phosphoribosyl)-imidazole-4-carboxamide <=> N-(5'-Phospho-D-1'-ribulosylformimino)-5-amino-1-(5''-phospho-D-ribosyl)-4-imidazolecarboxamide (R04640, EC 5.3.1.16). Catalysed by phosphoribosylformimino-5-aminoimidazole carboxamide ribotide isomerase: hisA (PU634_07500).
Step 5: N-(5'-Phospho-D-1'-ribulosylformimino)-5-amino-1-(5''-phospho-D-ribosyl)-4-imidazolecarboxamide <=> D-erythro-1-(Imidazol-4-yl)glycerol 3-phosphate. N-(5'-Phospho-D-1'-ribulosylformimino)-5-amino-1-(5''-phospho-D-ribosyl)-4-imidazolecarboxamide + L-Glutamine <=> D-erythro-1-(Imidazol-4-yl)glycerol 3-phosphate + 1-(5'-Phosphoribosyl)-5-amino-4-imidazolecarboxamide + L-Glutamate (R04558, EC 4.3.2.10). Catalysed by imidazole glycerol-phosphate synthase subunit HisF: hisF (PU634_07505); imidazole glycerol-phosphate synthase subunit HisH: hisH (PU634_07495).
Step 6: D-erythro-1-(Imidazol-4-yl)glycerol 3-phosphate <=> 3-(Imidazol-4-yl)-2-oxopropyl phosphate. D-erythro-1-(Imidazol-4-yl)glycerol 3-phosphate <=> 3-(Imidazol-4-yl)-2-oxopropyl phosphate + H2O (R03457, EC 4.2.1.19). Catalysed by imidazoleglycerol-phosphate dehydratase / histidinol-phosphatase: hisB (PU634_07490).
Step 7: 3-(Imidazol-4-yl)-2-oxopropyl phosphate <=> L-Histidinol phosphate. L-Histidinol phosphate + 2-Oxoglutarate <=> 3-(Imidazol-4-yl)-2-oxopropyl phosphate + L-Glutamate (R03243, EC 2.6.1.9). Catalysed by histidinol-phosphate aminotransferase: hisC (PU634_06190), hisC (PU634_07485).
Step 8: L-Histidinol phosphate <=> L-Histidinol. L-Histidinol phosphate + H2O <=> L-Histidinol + Orthophosphate (R03013, EC 3.1.3.15). Catalysed by imidazoleglycerol-phosphate dehydratase / histidinol-phosphatase: hisB.
Step 9: L-Histidinol <=> L-Histidinal. L-Histidinol + NAD+ <=> L-Histidinal + NADH + H+ (R03012, EC 1.1.1.23). Catalysed by histidinol dehydrogenase: hisD (PU634_07480).
Step 10: L-Histidinal <=> L-Histidine. L-Histidinal + H2O + NAD+ <=> L-Histidine + NADH + H+ (R01163, EC 1.1.1.23). Catalysed by histidinol dehydrogenase: hisD.

Riboflavin biosynthesis, plants and bacteria, GTP => riboflavin/FMN/FAD (module M00125, complete in this genome):
Step 1: GTP <=> 2,5-Diamino-6-(5-phospho-D-ribosylamino)pyrimidin-4(3H)-one. GTP + 4 H2O <=> Formate + 2,5-Diamino-6-(5-phospho-D-ribosylamino)pyrimidin-4(3H)-one + 2 Orthophosphate (R00425, EC 3.5.4.25). Catalysed by GTP cyclohydrolase II: ribA (PU634_08945); 3,4-dihydroxy 2-butanone 4-phosphate synthase / GTP cyclohydrolase II: ribBA (PU634_11780).
Step 2: 2,5-Diamino-6-(5-phospho-D-ribosylamino)pyrimidin-4(3H)-one <=> 5-Amino-6-(5'-phosphoribosylamino)uracil. 2,5-Diamino-6-(5-phospho-D-ribosylamino)pyrimidin-4(3H)-one + H2O <=> 5-Amino-6-(5'-phosphoribosylamino)uracil + Ammonia (R03459, EC 3.5.4.26). Catalysed by diaminohydroxyphosphoribosylaminopyrimidine deaminase / 5-amino-6-(5-phosphoribosylamino)uracil reductase: ribD (PU634_11790).
Step 3: 5-Amino-6-(5'-phosphoribosylamino)uracil <=> 5-Amino-6-(5'-phospho-D-ribitylamino)uracil. 5-Amino-6-(5'-phospho-D-ribitylamino)uracil + NADP+ <=> 5-Amino-6-(5'-phosphoribosylamino)uracil + NADPH + H+ (R03458, EC 1.1.1.193). Catalysed by diaminohydroxyphosphoribosylaminopyrimidine deaminase / 5-amino-6-(5-phosphoribosylamino)uracil reductase: ribD.
Step 4: 5-Amino-6-(5'-phospho-D-ribitylamino)uracil <=> 5-Amino-6-(1-D-ribitylamino)uracil. 5-Amino-6-(5'-phospho-D-ribitylamino)uracil + H2O <=> 5-Amino-6-(1-D-ribitylamino)uracil + Orthophosphate (R07280, EC 3.1.3.104). Catalysed by FMN hydrolase / 5-amino-6-(5-phospho-D-ribitylamino)uracil phosphatase: PU634_16100.
Step 5: New starting compound: D-Ribulose 5-phosphate <=> L-3,4-Dihydroxybutan-2-one 4-phosphate. D-Ribulose 5-phosphate <=> L-3,4-Dihydroxybutan-2-one 4-phosphate + Formate (R07281, EC 4.1.99.12). Catalysed by 3,4-dihydroxy 2-butanone 4-phosphate synthase / GTP cyclohydrolase II: ribBA.
Step 6: 5-Amino-6-(1-D-ribitylamino)uracil + L-3,4-Dihydroxybutan-2-one 4-phosphate <=> 6,7-Dimethyl-8-(D-ribityl)lumazine. 5-Amino-6-(1-D-ribitylamino)uracil + L-3,4-Dihydroxybutan-2-one 4-phosphate <=> 6,7-Dimethyl-8-(D-ribityl)lumazine + 2 H2O + Orthophosphate (R04457, EC 2.5.1.78). Catalysed by 6,7-dimethyl-8-ribityllumazine synthase: ribE (PU634_11730).
Step 7: 6,7-Dimethyl-8-(D-ribityl)lumazine <=> Riboflavin. 2 6,7-Dimethyl-8-(D-ribityl)lumazine <=> Riboflavin + 5-Amino-6-(1-D-ribitylamino)uracil (R00066, EC 2.5.1.9). Catalysed by riboflavin synthase: PU634_07345, PU634_11785.
Step 8: Riboflavin <=> FMN. ATP + Riboflavin <=> ADP + FMN (R00549, EC 2.7.1.26). Catalysed by riboflavin kinase / FMN adenylyltransferase: ribF (PU634_13170).
Step 9: FMN <=> FAD. ATP + FMN <=> Diphosphate + FAD (R00161, EC 2.7.7.2). Catalysed by riboflavin kinase / FMN adenylyltransferase: ribF.

Ubiquinone biosynthesis, prokaryotes, chorismate (+ polyprenyl-PP) => ubiquinol (module M00117, complete in this genome):
Step 1: Chorismate <=> 4-Hydroxybenzoate. 4-Hydroxybenzoate + Pyruvate <=> Chorismate (R01302, EC 4.1.3.40). Catalysed by chorismate lyase: PU634_14765.
Step 2: 4-Hydroxybenzoate + all-trans-Polyprenyl diphosphate <=> 4-Hydroxy-3-polyprenylbenzoate. all-trans-Polyprenyl diphosphate + 4-Hydroxybenzoate <=> 4-Hydroxy-3-polyprenylbenzoate + Diphosphate (R05000, EC 2.5.1.39). Catalysed by 4-hydroxybenzoate polyprenyltransferase: ubiA (PU634_14760).
Step 3: 4-Hydroxy-3-polyprenylbenzoate <=> 2-Polyprenylphenol. 2-Polyprenylphenol + CO2 <=> 4-Hydroxy-3-polyprenylbenzoate (R04985, EC 4.1.1.98). Catalysed by 4-hydroxy-3-polyprenylbenzoate decarboxylase: ubiD (PU634_00095); flavin prenyltransferase: PU634_14255.
Step 4: 2-Polyprenylphenol <=> 2-Polyprenyl-6-hydroxyphenol. 2-Polyprenylphenol + NADPH + H+ + Oxygen <=> 2-Polyprenyl-6-hydroxyphenol + NADP+ + H2O (R08768, EC 1.14.13.240). Catalysed by 2-polyprenylphenol 6-hydroxylase: PU634_09880.
Step 5: 2-Polyprenyl-6-hydroxyphenol <=> 2-Polyprenyl-6-methoxyphenol. 2-Polyprenyl-6-hydroxyphenol + S-Adenosyl-L-methionine <=> 2-Polyprenyl-6-methoxyphenol + S-Adenosyl-L-homocysteine (R08769, EC 2.1.1.222). Catalysed by 2-polyprenyl-6-hydroxyphenyl methylase / 3-demethylubiquinone-9 3-methyltransferase: ubiG (PU634_06175).
Step 6: 2-Polyprenyl-6-methoxyphenol <=> 2-Methoxy-6-all-trans-polyprenyl-1,4-benzoquinol. 2-Polyprenyl-6-methoxyphenol + Oxygen <=> 2-Methoxy-6-all-trans-polyprenyl-1,4-benzoquinol + H2O (R12658, EC 1.14.13.-). Catalysed by 2-octaprenyl-6-methoxyphenol hydroxylase: ubiH (PU634_09885).
Step 7: 2-Methoxy-6-all-trans-polyprenyl-1,4-benzoquinol <=> 5-Methoxy-2-methyl-3-(all-trans-polyprenyl)benzene-1,4-diol. S-Adenosyl-L-methionine + 2-Methoxy-6-all-trans-polyprenyl-1,4-benzoquinol <=> S-Adenosyl-L-homocysteine + 5-Methoxy-2-methyl-3-(all-trans-polyprenyl)benzene-1,4-diol (R09737, EC 2.1.1.201). Catalysed by demethylmenaquinone methyltransferase / 2-methoxy-6-polyprenyl-1,4-benzoquinol methylase: ubiE (PU634_00035).
Step 8: 5-Methoxy-2-methyl-3-(all-trans-polyprenyl)benzene-1,4-diol <=> 3-Demethylubiquinol. 5-Methoxy-2-methyl-3-(all-trans-polyprenyl)benzene-1,4-diol + Reduced acceptor + Oxygen <=> 3-Demethylubiquinol + Acceptor + H2O (R12067, EC 1.14.99.60). Catalysed by 3-demethoxyubiquinol 3-hydroxylase: PU634_11365.
Step 9: 3-Demethylubiquinol <=> Ubiquinol. S-Adenosyl-L-methionine + 3-Demethylubiquinol <=> S-Adenosyl-L-homocysteine + Ubiquinol (R12657, EC 2.1.1.64). Catalysed by 2-polyprenyl-6-hydroxyphenyl methylase / 3-demethylubiquinone-9 3-methyltransferase: ubiG.

Siroheme biosynthesis, glutamyl-tRNA => siroheme (module M00846, complete in this genome):
Step 1: L-Glutamyl-tRNA(Glu) <=> (S)-4-Amino-5-oxopentanoate. Reaction R04109 (hemA), as in step 2 of module M00121.
Step 2: (S)-4-Amino-5-oxopentanoate <=> 5-Aminolevulinate. Reaction R02272 (hemL), as in step 3 of module M00121.
Step 3: 5-Aminolevulinate <=> Porphobilinogen. Reaction R00036 (hemB), as in step 4 of module M00121.
Step 4: Porphobilinogen <=> Hydroxymethylbilane. Reaction R00084 (hemC), as in step 5 of module M00121.
Step 5: Hydroxymethylbilane <=> Uroporphyrinogen III. Reaction R03165 (PU634_16055), as in step 6 of module M00121.
Step 6: Uroporphyrinogen III <=> Precorrin 2. 2 S-Adenosyl-L-methionine + Uroporphyrinogen III <=> 2 S-Adenosyl-L-homocysteine + Precorrin 2 (R03194, EC 2.1.1.107). Catalysed by uroporphyrin-III C-methyltransferase / precorrin-2 dehydrogenase / sirohydrochlorin ferrochelatase: cysG (PU634_14275); uroporphyrin-III C-methyltransferase: PU634_16050.
Step 7: Precorrin 2 <=> Sirohydrochlorin. Precorrin 2 + NAD+ <=> Sirohydrochlorin + NADH + H+ (R03947, EC 1.3.1.76). Catalysed by uroporphyrin-III C-methyltransferase / precorrin-2 dehydrogenase / sirohydrochlorin ferrochelatase: cysG.
Step 8: Sirohydrochlorin <=> Siroheme. Siroheme + 2 H+ <=> Fe2+ + Sirohydrochlorin (R02864, EC 4.99.1.4). Catalysed by uroporphyrin-III C-methyltransferase / precorrin-2 dehydrogenase / sirohydrochlorin ferrochelatase: cysG.

Ubiquinone biosynthesis, O2-independent, prokaryotes, chorismate (+ polyprenyl-PP) => ubiquinol (module M00989, complete in this genome):
Step 1: Chorismate <=> 4-Hydroxybenzoate. Reaction R01302 (PU634_14765), as in step 1 of module M00117.
Step 2: 4-Hydroxybenzoate + all-trans-Polyprenyl diphosphate <=> 4-Hydroxy-3-polyprenylbenzoate. Reaction R05000 (ubiA), as in step 2 of module M00117.
Step 3: 4-Hydroxy-3-polyprenylbenzoate <=> 2-Polyprenylphenol. Reaction R04985 (ubiD, PU634_14255), as in step 3 of module M00117.
Step 4: 2-Polyprenylphenol <=> 2-Polyprenyl-6-hydroxyphenol. 2-Polyprenylphenol + Prephenate + Acceptor <=> 2-Polyprenyl-6-hydroxyphenol + Phenylpyruvate + CO2 + Reduced acceptor (R13439, EC 1.97.1.15). Catalysed by 2-(all-trans-polyprenyl)phenol 6-hydroxylase (prephenate) UbiU: PU634_11020; 2-(all-trans-polyprenyl)phenol 6-hydroxylase (prephenate) UbiV: PU634_11025.
Step 5: 2-Polyprenyl-6-hydroxyphenol <=> 2-Polyprenyl-6-methoxyphenol. Reaction R08769 (ubiG), as in step 5 of module M00117.
Step 6: 2-Polyprenyl-6-methoxyphenol <=> 2-Methoxy-6-all-trans-polyprenyl-1,4-benzoquinol. 2-Polyprenyl-6-methoxyphenol + Prephenate + Acceptor <=> 2-Methoxy-6-all-trans-polyprenyl-1,4-benzoquinol + Phenylpyruvate + CO2 + Reduced acceptor (R13440, EC 1.97.1.15). Catalysed by 2-(all-trans-polyprenyl)phenol 6-hydroxylase (prephenate) UbiU: PU634_11020; 2-(all-trans-polyprenyl)phenol 6-hydroxylase (prephenate) UbiV: PU634_11025.
Step 7: 2-Methoxy-6-all-trans-polyprenyl-1,4-benzoquinol <=> 5-Methoxy-2-methyl-3-(all-trans-polyprenyl)benzene-1,4-diol. Reaction R09737 (ubiE), as in step 7 of module M00117.
Step 8: 5-Methoxy-2-methyl-3-(all-trans-polyprenyl)benzene-1,4-diol <=> 3-Demethylubiquinol. 5-Methoxy-2-methyl-3-(all-trans-polyprenyl)benzene-1,4-diol + Prephenate + Acceptor <=> 3-Demethylubiquinol + Phenylpyruvate + CO2 + Reduced acceptor (R13441, EC 1.97.1.15). Catalysed by 2-(all-trans-polyprenyl)phenol 6-hydroxylase (prephenate) UbiU: PU634_11020; 2-(all-trans-polyprenyl)phenol 6-hydroxylase (prephenate) UbiV: PU634_11025.
Step 9: 3-Demethylubiquinol <=> Ubiquinol. Reaction R12657 (ubiG), as in step 9 of module M00117.

Shikimate pathway, phosphoenolpyruvate + erythrose-4P => chorismate (module M00022, complete in this genome):
Step 1: Phosphoenolpyruvate + D-Erythrose 4-phosphate <=> 2-Dehydro-3-deoxy-D-arabino-heptonate 7-phosphate. Phosphoenolpyruvate + D-Erythrose 4-phosphate + H2O <=> 2-Dehydro-3-deoxy-D-arabino-heptonate 7-phosphate + Orthophosphate (R01826, EC 2.5.1.54). Catalysed by 3-deoxy-7-phosphoheptulonate synthase: PU634_03310, PU634_05340, aroG (PU634_11475).
Step 2: 2-Dehydro-3-deoxy-D-arabino-heptonate 7-phosphate <=> 3-Dehydroquinate. 2-Dehydro-3-deoxy-D-arabino-heptonate 7-phosphate <=> 3-Dehydroquinate + Orthophosphate (R03083, EC 4.2.3.4). Catalysed by 3-dehydroquinate synthase: aroB (PU634_02020).
Step 3: 3-Dehydroquinate <=> 3-Dehydroshikimate. 3-Dehydroquinate <=> 3-Dehydroshikimate + H2O (R03084, EC 4.2.1.10). Catalysed by 3-dehydroquinate dehydratase II: aroQ (PU634_11845).
Step 4: 3-Dehydroshikimate <=> Shikimate. Shikimate + NADP+ <=> 3-Dehydroshikimate + NADPH + H+ (R02413, EC 1.1.1.25). Catalysed by shikimate dehydrogenase: aroE (PU634_00795).
Step 5: Shikimate <=> Shikimate 3-phosphate. ATP + Shikimate <=> ADP + Shikimate 3-phosphate (R02412, EC 2.7.1.71). Catalysed by shikimate kinase: aroK (PU634_02015).
Step 6: Shikimate 3-phosphate <=> 5-O-(1-Carboxyvinyl)-3-phosphoshikimate. Phosphoenolpyruvate + Shikimate 3-phosphate <=> Orthophosphate + 5-O-(1-Carboxyvinyl)-3-phosphoshikimate (R03460, EC 2.5.1.19). Catalysed by 3-phosphoshikimate 1-carboxyvinyltransferase: aroA (PU634_06195).
Step 7: 5-O-(1-Carboxyvinyl)-3-phosphoshikimate <=> Chorismate. 5-O-(1-Carboxyvinyl)-3-phosphoshikimate <=> Chorismate + Orthophosphate (R01714, EC 4.2.3.5). Catalysed by chorismate synthase: aroC (PU634_06670).

Tryptophan biosynthesis, chorismate => tryptophan (module M00023, complete in this genome):
Step 1: Chorismate <=> Anthranilate. Chorismate + Ammonia <=> Anthranilate + Pyruvate + H2O (R00985, EC 4.1.3.27). Catalysed by anthranilate synthase component I: PU634_09735; anthranilate synthase component II: PU634_09740. Alternatively: Chorismate + L-Glutamine <=> Anthranilate + Pyruvate + L-Glutamate (R00986, EC 4.1.3.27). Catalysed by anthranilate synthase component I: PU634_09735; anthranilate synthase component II: PU634_09740.
Step 2: Anthranilate <=> N-(5-Phospho-D-ribosyl)anthranilate. N-(5-Phospho-D-ribosyl)anthranilate + Diphosphate <=> Anthranilate + 5-Phospho-alpha-D-ribose 1-diphosphate (R01073, EC 2.4.2.18). Catalysed by anthranilate phosphoribosyltransferase: trpD (PU634_09745).
Step 3: N-(5-Phospho-D-ribosyl)anthranilate <=> 1-(2-Carboxyphenylamino)-1-deoxy-D-ribulose 5-phosphate (R03509, EC 5.3.1.24). Catalysed by indole-3-glycerol phosphate synthase / phosphoribosylanthranilate isomerase: trpCF (PU634_09750).
Step 4: 1-(2-Carboxyphenylamino)-1-deoxy-D-ribulose 5-phosphate <=> Indoleglycerol phosphate. 1-(2-Carboxyphenylamino)-1-deoxy-D-ribulose 5-phosphate <=> Indoleglycerol phosphate + CO2 + H2O (R03508, EC 4.1.1.48). Catalysed by indole-3-glycerol phosphate synthase / phosphoribosylanthranilate isomerase: trpCF.
Step 5: Indoleglycerol phosphate <=> L-Tryptophan. L-Serine + Indoleglycerol phosphate <=> L-Tryptophan + D-Glyceraldehyde 3-phosphate + H2O (R02722, EC 4.2.1.20). Catalysed by tryptophan synthase alpha chain: trpA (PU634_09760); tryptophan synthase beta chain: trpB (PU634_09755), trpB (PU634_16670).

Glyoxylate cycle (module M00012, complete in this genome):
Step 1: Acetyl-CoA + Oxaloacetate <=> Citrate. Citrate + CoA <=> Acetyl-CoA + H2O + Oxaloacetate (R00351, EC 2.3.3.1, 2.3.3.5). Catalysed by citrate synthase: PU634_08370; 2-methylcitrate synthase: prpC (PU634_05735), prpC (PU634_07595).
Step 2: Citrate <=> cis-Aconitate. Citrate <=> cis-Aconitate + H2O (R01325, EC 4.2.1.3). Catalysed by aconitate hydratase: acnA (PU634_09940); aconitate hydratase 2 / 2-methylisocitrate dehydratase: acnB (PU634_01605).
Step 3: cis-Aconitate <=> Isocitrate. Isocitrate <=> cis-Aconitate + H2O (R01900, EC 4.2.1.3). Catalysed by aconitate hydratase: acnA; aconitate hydratase 2 / 2-methylisocitrate dehydratase: acnB.
Step 4: Isocitrate <=> Glyoxylate. Isocitrate <=> Succinate + Glyoxylate (R00479, EC 4.1.3.1). Catalysed by isocitrate/methylisocitrate lyase: PU634_11090.
Step 5: Acetyl-CoA + Glyoxylate <=> (S)-Malate. (S)-Malate + CoA <=> Acetyl-CoA + H2O + Glyoxylate (R00472, EC 2.3.3.9). Catalysed by malate synthase: PU634_10690.
Step 6: (S)-Malate <=> Oxaloacetate. (S)-Malate + NAD+ <=> Oxaloacetate + NADH + H+ (R00342, EC 1.1.1.37). Catalysed by malate dehydrogenase: mdh (PU634_01695).

Threonine biosynthesis, aspartate => homoserine => threonine (module M00018, complete in this genome):
Step 1: L-Aspartate <=> 4-Phospho-L-aspartate. ATP + L-Aspartate <=> ADP + 4-Phospho-L-aspartate (R00480, EC 2.7.2.4). Catalysed by aspartate kinase: PU634_06030, lysC (PU634_09125); bifunctional aspartokinase / homoserine dehydrogenase 1: thrA (PU634_09965); bifunctional aspartokinase / homoserine dehydrogenase 2: metL (PU634_17010).
Step 2: 4-Phospho-L-aspartate <=> L-Aspartate 4-semialdehyde. L-Aspartate 4-semialdehyde + Orthophosphate + NADP+ <=> 4-Phospho-L-aspartate + NADPH + H+ (R02291, EC 1.2.1.11). Catalysed by aspartate-semialdehyde dehydrogenase: asd (PU634_02790).
Step 3: L-Aspartate 4-semialdehyde <=> L-Homoserine. L-Homoserine + NAD+ <=> L-Aspartate 4-semialdehyde + NADH + H+ (R01773, EC 1.1.1.3). Catalysed by bifunctional aspartokinase / homoserine dehydrogenase 1: thrA; bifunctional aspartokinase / homoserine dehydrogenase 2: metL. Alternatively: L-Homoserine + NADP+ <=> L-Aspartate 4-semialdehyde + NADPH + H+ (R01775, EC 1.1.1.3). Catalysed by bifunctional aspartokinase / homoserine dehydrogenase 1: thrA; bifunctional aspartokinase / homoserine dehydrogenase 2: metL.
Step 4: L-Homoserine <=> O-Phospho-L-homoserine. ATP + L-Homoserine <=> ADP + O-Phospho-L-homoserine (R01771, EC 2.7.1.39). Catalysed by homoserine kinase: thrB (PU634_09960).
Step 5: O-Phospho-L-homoserine <=> L-Threonine. O-Phospho-L-homoserine + H2O <=> L-Threonine + Orthophosphate (R01466, EC 4.2.3.1). Catalysed by threonine synthase: thrC (PU634_09955).

Pantothenate biosynthesis, valine/L-aspartate => pantothenate (module M00119, complete in this genome):
Step 1: L-Valine <=> 3-Methyl-2-oxobutanoic acid. Reaction R01214 (PU634_16020), as in step 5 of module M00019.
Step 2: 3-Methyl-2-oxobutanoic acid <=> 2-Dehydropantoate. 5,10-Methylenetetrahydrofolate + 3-Methyl-2-oxobutanoic acid + H2O <=> Tetrahydrofolate + 2-Dehydropantoate (R01226, EC 2.1.2.11). Catalysed by 3-methyl-2-oxobutanoate hydroxymethyltransferase: panB (PU634_14225).
Step 3: 2-Dehydropantoate <=> (R)-Pantoate. (R)-Pantoate + NADP+ <=> 2-Dehydropantoate + NADPH + H+ (R02472, EC 1.1.1.169). Catalysed by 2-dehydropantoate 2-reductase: PU634_11645.
Step 4: New starting compound: L-Aspartate <=> beta-Alanine. L-Aspartate <=> beta-Alanine + CO2 (R00489, EC 4.1.1.11). Catalysed by aspartate 1-decarboxylase: panD (PU634_14235).
Step 5: (R)-Pantoate + beta-Alanine <=> Pantothenate. ATP + (R)-Pantoate + beta-Alanine <=> AMP + Diphosphate + Pantothenate (R02473, EC 6.3.2.1). Catalysed by pantoate--beta-alanine ligase: panC (PU634_14230).

Leucine biosynthesis, 2-oxoisovalerate => 2-oxoisocaproate (module M00432, complete in this genome):
Step 1: 3-Methyl-2-oxobutanoic acid + Acetyl-CoA <=> alpha-Isopropylmalate. alpha-Isopropylmalate + CoA <=> Acetyl-CoA + 3-Methyl-2-oxobutanoic acid + H2O (R01213, EC 2.3.3.13). Catalysed by 2-isopropylmalate synthase: leuA (PU634_00880).
